One subsystem of Model Exported from COBRA Toolbox (emilpaulitz/PCM), a genome-scale metabolic model of an organism or community that the file does not name: 7 reactions and 7 genes.

reaction | equation | compartment | EC | gene rule | PMID
13-lipoperoxidase | O2, oxygen [chloroplast] + [FA0101] FA 18:3(9Z,12Z,15Z) [chloroplastMembrane] => [FA0200] FA 18:3;O2 [(9Z,11E,15Z)-(13S)-Hydroperoxyoctadeca-9,11,15-trienoate] [chloroplastMembrane] | several | 1.13.11.12 | ATKyr_1_1G60260 | -
Allene oxide synthase | [FA0200] FA 18:3;O2 [(9Z,11E,15Z)-(13S)-Hydroperoxyoctadeca-9,11,15-trienoate] [chloroplastMembrane] => [FA0200] FA 18:4;O [(9Z)-(13S)-12,13-Epoxyoctadeca-9,11,15-trienoate] [chloroplastMembrane] + H2O, water [chloroplast] | several | 4.2.1.92 | ATKyr_1_5G41860 | -
Allene oxide cyclase | [FA0200] FA 18:4;O [(9Z)-(13S)-12,13-Epoxyoctadeca-9,11,15-trienoate] => [FA0201] FA 18:4;O [(15Z)-12-Oxophyto-10,15-dienoate] | chloroplastMembrane | 5.3.99.6 | ATKyr_1_3G34810 | -
Allene oxide cyclase | [FA0200] FA 18:4;O [(9Z)-(13S)-12,13-Epoxyoctadeca-9,11,15-trienoate] => [FA0201] FA 18:4;O [(15Z)-12-Oxophyto-10,15-dienoate] | chloroplastMembrane | 5.3.99.6 | ATKyr_1_3G34820 | -
Allene oxide cyclase | [FA0200] FA 18:4;O [(9Z)-(13S)-12,13-Epoxyoctadeca-9,11,15-trienoate] => [FA0201] FA 18:4;O [(15Z)-12-Oxophyto-10,15-dienoate] | chloroplastMembrane | 5.3.99.6 | ATKyr_1_3G34830 | -
13-lipoperoxidase | O2, oxygen [chloroplast] + [FA0101] FA 18:3(9Z,12Z,15Z) [chloroplastMembrane] => [FA0200] FA 18:3;O2 [(9Z,11E,15Z)-(13S)-Hydroperoxyoctadeca-9,11,15-trienoate] [chloroplastMembrane] | several | 1.13.11.12 | ATKyr_1_1G64950 | -
13-lipoperoxidase | O2, oxygen [chloroplast] + [FA0101] FA 18:3(9Z,12Z,15Z) [chloroplastMembrane] => [FA0200] FA 18:3;O2 [(9Z,11E,15Z)-(13S)-Hydroperoxyoctadeca-9,11,15-trienoate] [chloroplastMembrane] | several | 1.13.11.12 | ATKyr_1_3G41030 | -

Genes: ATKyr_1_5G41860, ATKyr_1_3G34810, ATKyr_1_3G34820, ATKyr_1_3G34830, ATKyr_1_1G60260, ATKyr_1_1G64950, ATKyr_1_3G41030

Subsystem: oxylipin metabolism